AGORA 1.03 Methylobacterium mesophilicum SR1.6/6: Ubiquinone and other terpenoid-quinone biosynthesis
Organism: Methylobacterium mesophilicum SR1.6/6
16 reactions and 15 genes.

1. S-adenosylmethione:2-demthylmenaquinole methyltransferase (menaquinone 8) (AMMQLT8), EC 2.1.1.163
   2-Demethylmenaquinol 8 + S-Adenosyl-L-methionine => S-Adenosyl-L-homocysteine + H+ + Menaquinol 8  (cytosol)
   Genes: 908290.3.peg.1545

2. S-adenosylmethione:2-demthylmenaquinone methyltransferase (menaquinone 8) (AMMQT8r)
   2-Demethylmenaquinone 8 + S-Adenosyl-L-methionine <=> S-Adenosyl-L-homocysteine + H+ + Menaquinone 8  (cytosol)
   Genes: g.32388.CDS.1946

3. 2-heptaprenyl-1,4-naphthoquinone methyltransferase (EC 2.1.1.163) (PHYQS)
   S-Adenosyl-L-methionine + Demethylphylloquinone <=> S-Adenosyl-L-homocysteine + H+ + phylloquinone  (cytosol)
   Genes: g.32388.CDS.1946 or g.32388.CDS.1946

4. Hydroxybenzoate octaprenyltransferase (HBZOPT), EC 2.5.1.39
   4-hydroxybenzoate + all-trans-Octaprenyl diphosphate => 3-Octaprenyl-4-hydroxybenzoate + Diphosphate  (cytosol)
   Genes: 908290.3.peg.977

5. Octaprenyl-hydroxybenzoate decarboxylase (OPHBDC), EC 4.1.1.98
   3-Octaprenyl-4-hydroxybenzoate + H+ => 2-Octaprenylphenol + CO2  (cytosol)
   Genes: unknown gene

6. R04987 (NOPHMO)
   2-Octaprenylphenol + H+ + NADPH + O2 => 2-Octaprenyl-6-hydroxyphenol + H2O + NADP+  (cytosol)
   Genes: g.32388.CDS.1939 or g.32388.CDS.1674 or g.32388.CDS.90

7. 2-octaprenyl-6-hydroxyphenol methylase (OHPHM), EC 2.1.1.222
   2-Octaprenyl-6-hydroxyphenol + S-Adenosyl-L-methionine => 2-Octaprenyl-6-methoxyphenol + S-Adenosyl-L-homocysteine + H+  (cytosol)
   Genes: 908290.3.peg.1666

8. 2-octaprenyl-6-methoxyphenol hydroxylase (2OMPHH)
   2-Octaprenyl-6-methoxyphenol + O2 => 2-Octaprenyl-6-methoxy-1,4-benzoquinone + H2O  (cytosol)
   Genes: g.32388.CDS.5677 or g.32388.CDS.1135

9. 2-octaprenyl-6-methoxyphenol hydroxylase (OMPHHX)
   2-Octaprenyl-6-methoxyphenol + 0.5 O2 => 2-Octaprenyl-6-methoxy-1,4-benzoquinol  (cytosol)
   Genes: 908290.3.peg.1812 or 908290.3.peg.5079

10. 2-Octaprenyl-6-methoxy-benzoquinol methylase (OMBZLM), EC 2.1.1.201
   2-Octaprenyl-6-methoxy-1,4-benzoquinol + S-Adenosyl-L-methionine => 2-Octaprenyl-3-methyl-6-methoxy- 1,4-benzoquinol + S-Adenosyl-L-homocysteine + H+  (cytosol)
   Genes: 908290.3.peg.1545

11. 2-Octaprenyl-3-methyl-6-methoxy-1,4-benzoquinol hydroxylase (anaerobic) (OMMBLHX3)
   2-Octaprenyl-3-methyl-6-methoxy- 1,4-benzoquinol + 2 ATP + 3 H2O + NAD+ => 2-Octaprenyl-3-methyl-5-hydroxy-6-methoxy-1,4-benzoquinol + 2 ADP + 3 H+ + NADH + 2 phosphate  (cytosol)

12. 3-Dimethylubiquinonol 3-methyltransferase (DMQMT), EC 2.1.1.64
   2-Octaprenyl-3-methyl-5-hydroxy-6-methoxy-1,4-benzoquinol + S-Adenosyl-L-methionine => S-Adenosyl-L-homocysteine + H+ + Ubiquinol-8  (cytosol)
   Genes: 908290.3.peg.1666

13. 2-octaprenyl-6-methoxyphenol hydroxylase (anaerobic) (OMPHHX3)
   2-Octaprenyl-6-methoxyphenol + 2 ATP + 3 H2O + NAD+ => 2-Octaprenyl-6-methoxy-1,4-benzoquinol + 2 ADP + 3 H+ + NADH + 2 phosphate  (cytosol)

14. 2-Octaprenylphenol hydroxylase (OPHHX)
   2-Octaprenylphenol + 0.5 O2 => 2-Octaprenyl-6-hydroxyphenol  (cytosol)
   Genes: 908290.3.peg.1061 or 908290.3.peg.1547 or 908290.3.peg.793

15. 2-Octaprenylphenol hydroxylase (anaerobic) (OPHHX3)
   2-Octaprenylphenol + 2 ATP + 3 H2O + NAD+ => 2-Octaprenyl-6-hydroxyphenol + 2 ADP + 3 H+ + NADH + 2 phosphate  (cytosol)

16. naphthoate synthase (NPHS), EC 4.1.3.36
   O-Succinylbenzoyl-CoA => CoA + 1,4-Dihydroxy-2-naphthoate  (cytosol)
   Genes: g.32388.CDS.2756